One subsystem of 626940.1115 (emmamglass/ProbioticsAndWomensHealth), a genome-scale metabolic model of Phascolarctobacterium succinatutens: 6 reactions and 1 gene.
The model file names no subsystems; reactions are grouped by the subsystem or pathway that their identifiers have in BiGG, VMH, KEGG or MetaCyc, so a group may be only a fragment of its pathway.
Gene identifiers with a prefix, such as pfac:PFJ30894_00991, appear to be sequence matches in KEGG and can belong to other species.

- 2-(2'-Methylthio)ethylmalate <=> 3-(2'-Methylthio)ethylmalate in the cytosol. 2-(2'-methylthio)ethylmalate hydroxymutase (EC 5.4.4.-), encoded by pfac:PFJ30894_00991.
- 2-(7'-Methylthio)heptylmalate <=> 3-(7'-Methylthio)heptylmalate in the cytosol. 2-(3'-methylthio)heptylmalate hydroxymutase (EC 5.4.4.-), encoded by pfac:PFJ30894_00991.
- 2-(4'-Methylthio)butylmalate <=> 3-(4'-Methylthio)butylmalate in the cytosol. 2-(3'-methylthio)butylmalate hydroxymutase (EC 5.4.4.-), encoded by pfac:PFJ30894_00991.
- 2-(5'-Methylthio)pentylmalate <=> 3-(5'-Methylthio)pentylmalate in the cytosol. 2-(3'-methylthio)pentylmalate hydroxymutase (EC 5.4.4.-), encoded by pfac:PFJ30894_00991.
- 2-(6'-Methylthio)hexylmalate <=> 3-(6'-Methylthio)hexylmalate in the cytosol. 2-(3'-methylthio)hexylmalate hydroxymutase (EC 5.4.4.-), encoded by pfac:PFJ30894_00991.
- 2-(3'-Methylthio)propylmalate <=> 3-(3'-Methylthio)propylmalate in the cytosol. 2-(3'-methylthio)propylmalate hydroxymutase (EC 5.4.4.-), encoded by pfac:PFJ30894_00991.

Subsystem: Glucosinolate biosynthesis